One subsystem of The Consensus Genome-Scale Metabolic Model of Yeast (hongzhonglu/digital_cell_course), a genome-scale metabolic model of Saccharomyces cerevisiae S288C: 13 reactions.

1. H2O transport, cytoplasm-vacuolar membrane
   H2O [cytoplasm] <-> H2O [vacuolar membrane]
   MetaNetX MNXR98641

2. H+ transport, cytoplasm-vacuolar membrane
   H+ [cytoplasm] <-> H+ [vacuolar membrane]
   MetaNetX MNXR100765

3. ATP transport, cytoplasm-vacuolar membrane
   ATP [cytoplasm] <-> ATP [vacuolar membrane]
   MetaNetX MNXR96140

4. ADP transport, cytoplasm-vacuolar membrane
   ADP [cytoplasm] <-> ADP [vacuolar membrane]
   MetaNetX MNXR95484

5. carbon dioxide transport, cytoplasm-vacuolar membrane
   CO2 [cytoplasm] <-> CO2 [vacuolar membrane]
   MetaNetX MNXR96810

6. 1-phosphatidyl-1D-myo-inositol 3,5-bisphosphate (1-16:0, 2-16:1) transport, vacuolar membrane-cytoplasm
   1-phosphatidyl-1D-myo-inositol 3,5-bisphosphate (1-16:0, 2-16:1) [vacuolar membrane] <-> 1-phosphatidyl-1D-myo-inositol 3,5-bisphosphate (1-16:0, 2-16:1) [cytoplasm]

7. 1-phosphatidyl-1D-myo-inositol 3,5-bisphosphate (1-16:1, 2-16:1) transport, vacuolar membrane-cytoplasm
   1-phosphatidyl-1D-myo-inositol 3,5-bisphosphate (1-16:1, 2-16:1) [vacuolar membrane] <-> 1-phosphatidyl-1D-myo-inositol 3,5-bisphosphate (1-16:1, 2-16:1) [cytoplasm]

8. 1-phosphatidyl-1D-myo-inositol 3,5-bisphosphate (1-18:0, 2-16:1) transport, vacuolar membrane-cytoplasm
   1-phosphatidyl-1D-myo-inositol 3,5-bisphosphate (1-18:0, 2-16:1) [vacuolar membrane] <-> 1-phosphatidyl-1D-myo-inositol 3,5-bisphosphate (1-18:0, 2-16:1) [cytoplasm]

9. 1-phosphatidyl-1D-myo-inositol 3,5-bisphosphate (1-18:1, 2-16:1) transport, vacuolar membrane-cytoplasm
   1-phosphatidyl-1D-myo-inositol 3,5-bisphosphate (1-18:1, 2-16:1) [vacuolar membrane] <-> 1-phosphatidyl-1D-myo-inositol 3,5-bisphosphate (1-18:1, 2-16:1) [cytoplasm]

10. 1-phosphatidyl-1D-myo-inositol 3,5-bisphosphate (1-16:0, 2-18:1) transport, vacuolar membrane-cytoplasm
   1-phosphatidyl-1D-myo-inositol 3,5-bisphosphate (1-16:0, 2-18:1) [vacuolar membrane] <-> 1-phosphatidyl-1D-myo-inositol 3,5-bisphosphate (1-16:0, 2-18:1) [cytoplasm]

11. 1-phosphatidyl-1D-myo-inositol 3,5-bisphosphate (1-16:1, 2-18:1) transport, vacuolar membrane-cytoplasm
   1-phosphatidyl-1D-myo-inositol 3,5-bisphosphate (1-16:1, 2-18:1) [vacuolar membrane] <-> 1-phosphatidyl-1D-myo-inositol 3,5-bisphosphate (1-16:1, 2-18:1) [cytoplasm]

12. 1-phosphatidyl-1D-myo-inositol 3,5-bisphosphate (1-18:0, 2-18:1) transport, vacuolar membrane-cytoplasm
   1-phosphatidyl-1D-myo-inositol 3,5-bisphosphate (1-18:0, 2-18:1) [vacuolar membrane] <-> 1-phosphatidyl-1D-myo-inositol 3,5-bisphosphate (1-18:0, 2-18:1) [cytoplasm]

13. 1-phosphatidyl-1D-myo-inositol 3,5-bisphosphate (1-18:1, 2-18:1) transport, vacuolar membrane-cytoplasm
   1-phosphatidyl-1D-myo-inositol 3,5-bisphosphate (1-18:1, 2-18:1) [vacuolar membrane] <-> 1-phosphatidyl-1D-myo-inositol 3,5-bisphosphate (1-18:1, 2-18:1) [cytoplasm]

Subsystem: Transport [c, vm]